Xylene degradation in Bifidobacterium animalis (metagenomic species pangenome msp_0916)
Subsystem of Gut microbiome atlas model msp_0916, a genome-scale metabolic model of Bifidobacterium animalis (metagenomic species pangenome msp_0916). It holds 5 reactions.
The model file names no subsystems; reactions are grouped by the subsystem or pathway that their identifiers have in BiGG, VMH, KEGG or MetaCyc, so a group may be only a fragment of its pathway.

- NADH + O2 + H+ + p-Cymene => H2O + NAD + p-Cumic alcohol in the cytosol. rxn03578 (EC 1.17.99.-), no gene assigned.
- NADH + O2 + H+ + Toluate => NAD + 4-Methylcyclohexa-3,5-diene-1,2-cis-diol-1-carboxylic acid in the cytosol. benzoate 1,2-dioxygenase (EC 1.14.12.-, 1.14.12.10), no gene assigned.
- NADPH + O2 + H+ + Toluate => NADP + 4-Methylcyclohexa-3,5-diene-1,2-cis-diol-1-carboxylic acid in the cytosol. rxn03603 (EC 1.14.12.-), no gene assigned.
- NADH + O2 + H+ + o-Toluate => NAD + 1,2-Dihydroxy-6-methylcyclohexa-3,5-dienecarboxylate in the cytosol. rxn03728 (EC 1.14.12.-), no gene assigned.
- NADH + O2 + H+ + m-toluate => NAD + 1,2-Dihydroxy-3-methylcyclohexa-3,5-dienecarboxylate in the cytosol. benzoate 1,2-dioxygenase (EC 1.14.12.-, 1.14.12.10), no gene assigned.